One subsystem of blankName (saracardoso/Metabolic_Models), a genome-scale metabolic model of Homo sapiens: 53 reactions and 68 genes.

- CO2 + H2O => carbonate in the extracellular. MAR05407 (EC 4.2.1.1), encoded by CA12 or CA2 or CA9 or CA14 or CA6 or CA1 or NAE1 or CA3 or CA4 or CA7 or CA5B or CA5A or CA8 or CA13. PMID 10938543, 11493685, 12713833, 12747791, 14640555, 17259996, 17504134, 17826101, 7011879, 7672338. Closed in the default model.
- carbonate => H+ + HCO3- in the extracellular. MAR05409, no gene assigned. Closed in the default model.
- CO2 + H2O => H+ + HCO3- in the cytosol. MAR03955 (EC 4.2.1.1), encoded by CA12 or CA2 or CA9 or CA14 or CA6 or CA1 or NAE1 or CA3 or CA4 or CA7 or CA5B or CA5A or CA8 or CA13. Closed in the default model.
- H+ + HCO3- => carbonate in the cytosol. MAR08749, no gene assigned. Closed in the default model.
- 2 H2O2 => 2 H2O + O2 in the peroxisome. MAR03984 (EC 1.11.1.6), encoded by CAT or ABTB2. PMID 12054464, 1657986.
- H2O2 + methanol => formaldehyde + 2 H2O in the cytosol. MAR04201 (EC 1.11.1.6, 1.11.1.7), encoded by PRDX6 or EPX or CAT or PXDN or PXDNL or LPO. PMID 12054464. Closed in the default model.
- methanol + NAD+ => formaldehyde + H+ + NADH in the cytosol. MAR04202 (EC 1.1.1.244), encoded by ADHFE1 or ADH6 or PTGR3 or ADH1A or ADH7 or ADH1B or ADH5 or ADH4 or ADH1C. Closed in the default model.
- NH4+ => H+ + NH3 in the cytosol. MAR05127, no gene assigned. Closed in the default model.
- NH4+ => H+ + NH3 in the extracellular. MAR05128, no gene assigned. Closed in the default model.
- H2O + triphosphate => H+ + Pi + PPi in the cytosol. MAR05363 (EC 3.6.1.25), no gene assigned. PMID 11278456.
- CO2 + H2O => carbonate in the cytosol. MAR05406 (EC 4.2.1.1), encoded by CA12 or CA2 or CA9 or CA14 or CA6 or CA1 or NAE1 or CA3 or CA4 or CA7 or CA5B or CA5A or CA8 or CA13. PMID 10938543, 11493685, 12713833, 12747791, 14640555, 17259996, 17504134, 17826101, 7011879, 7672338. Closed in the default model.
- H2O + PPi => H+ + 2 Pi in the nucleus. MAR07794, encoded by LHPP or PPA2 or PRUNE1 or PPA1.
- H2O + triphosphate => H+ + Pi + PPi in the mitochondria. MAR08617, no gene assigned.
- H+ + HCO3- => carbonate in the mitochondria. MAR08750, no gene assigned. Closed in the default model.
- CO2 + H2O => carbonate in the mitochondria. MAR08751 (EC 4.2.1.1), encoded by CA5B or CA5A. Closed in the default model.
- H2O2 + methanol => formaldehyde + 2 H2O in the lysosome. MAR08752 (EC 1.11.1.7, 1.11.1.8, 1.11.2.2), encoded by MPO or TPO or PRDX6 or EPX or LPO. Closed in the default model.
- H+ + NADPH + ubiquinone => NADP+ + ubiquinol in the cytosol. Thioredoxin (Ubiquinone 10) Reductase (NADPH) (EC 1.8.1.9), encoded by TXNRD1. PMID 12435734, 8577704, 8999974.
- H+ + NADH + ubiquinone => NAD+ + ubiquinol in the cytosol. Thioredoxin (Ubiquinone 10) Reductase (NADH) (EC 1.8.1.9), encoded by TXNRD1. PMID 12435734, 8577704, 8999974.
- 2 ferrocytochrome B5 + 2 H+ + O2 + palmitoyl-CoA => 2 ferricytochrome B5 + 2 H2O + palmitoleoyl-CoA in the cytosol. Steroyl Coenzyme A, Hydrogen-Donor:Oxygen Oxidoreductase Polyunsaturated Fatty Acid Biosynthesis (EC 1.14.19.1), encoded by SCD or SCD5. PMID 15907797, 17530838, 18286258. Closed in the default model.
- 2 ferrocytochrome B5 + 2 H+ + O2 + stearoyl-CoA => 2 ferricytochrome B5 + 2 H2O + oleoyl-CoA in the cytosol. Steroyl Coenzyme A, Hydrogen-Donor:Oxygen Oxidoreductase Polyunsaturated Fatty Acid Biosynthesis (EC 1.14.19.1), encoded by SCD or SCD5. PMID 15907797, 17530838, 18286258. Closed in the default model.
- 3 H2O + 6-[(1S,2R)-1,2-dihydroxy-3-triphosphooxypropyl]-7,8-dihydropterin => dihydroneopterin + 2 H+ + 3 Pi in the extracellular. 2-Amino-4-Hydroxy-6- (Erythro-1, 2, 3-Trihydroxypropyl) Dihydropteridine Triphosphate Phosphohydrolase (Alkaline Optimum) (EC 3.1.3.1), encoded by ALPL. PMID 1730777. Closed in the default model.
- H2O + NAD+ + 3,4-dihydroxymandelaldehyde => 2 H+ + NADH + 3,4-dihydroxymandelate in the mitochondria. 3, 4-Dihydroxymandelaldehyde:NAD+ Oxidoreductase Tyrosine Metabolism (EC 1.2.1.5), encoded by ALDH3B1 or ALDH3A1 or ALDH3B2 or ALDH1A3. PMID 10424772, 11958479, 3466164. Closed in the default model.
- H2O + NADP+ + 3,4-dihydroxymandelaldehyde => 2 H+ + NADPH + 3,4-dihydroxymandelate in the mitochondria. 3, 4-Dihydroxymandelaldehyde:NADP+ Oxidoreductase Tyrosine Metabolism (EC 1.2.1.5), encoded by ALDH3B1 or ALDH3A1 or ALDH3B2 or ALDH1A3. PMID 11790142, 12604221. Closed in the default model.
- H2O + NAD+ + 3-methoxy-4-hydroxyphenylacetaldehyde => 2 H+ + NADH + homovanillate in the mitochondria. 3-Methoxy-4-Hydroxyphenylacetaldehyde:NAD+ Oxidoreductase Tyrosine Metabolism (EC 1.2.1.5), encoded by ALDH3B1 or ALDH3A1 or ALDH3B2 or ALDH1A3. PMID 17379813, 18621017. Closed in the default model.
- H2O + NADP+ + 3-methoxy-4-hydroxyphenylacetaldehyde => 2 H+ + NADPH + homovanillate in the mitochondria. 3-Methoxy-4-Hydroxyphenylacetaldehyde:NADP+ Oxidoreductase Tyrosine Metabolism (EC 1.2.1.5), encoded by ALDH3B1 or ALDH3A1 or ALDH3B2 or ALDH1A3. PMID 1898068. Closed in the default model.
- H2O + NAD+ + 3-methoxy-4-hydroxyphenylglycolaldehyde => 2 H+ + NADH + vanillylmandelate in the mitochondria. 3-Methoxy-4-Hydroxyphenylglycolaldehyde:NAD+ Oxidoreductase Tyrosine Metabolism (EC 1.2.1.5), encoded by ALDH3B1 or ALDH3A1 or ALDH3B2 or ALDH1A3. PMID 17379813, 18621017. Closed in the default model.
- H2O + NADP+ + 3-methoxy-4-hydroxyphenylglycolaldehyde => 2 H+ + NADPH + vanillylmandelate in the mitochondria. 3-Methoxy-4-Hydroxyphenylglycolaldehyde:NADP+ Oxidoreductase Tyrosine Metabolism (EC 1.2.1.5), encoded by ALDH3B1 or ALDH3A1 or ALDH3B2 or ALDH1A3. PMID 17379813, 18621017. Closed in the default model.
- 4 H+ + uroporphyrinogen I <=> 4 CO2 + coproporphyrinogen I in the extracellular. Uroporphyrinogen I Carboxy-Lyase (EC 4.1.1.37), encoded by UROD. PMID 17360334.
- cholesterol + (2E)-hexadecenoyl-CoA => cholesterol-ester-palmn + CoA in the endoplasmic reticulum. Sterol O-Acyltransferase (EC 2.3.1.26), encoded by SOAT1 or SOAT2. PMID 2760547, 7822296, 9242919. Closed in the default model.
- sn-glycerol-3-phosphate + (2E)-hexadecenoyl-CoA => 1-acylglycerol-3P-palmn + CoA in the cytosol. Glycerol-3-Phosphate 1-O-Acyltransferase (EC 2.3.1.15), encoded by GPAT3 or GPAT4. PMID 12573444, 17170135, 17389595.
- H2O + GM1 => galactose + GM2 in the extracellular. D-Galactosyl-N-Acetyl-D-Galactosaminyl- (N-Acetylneuraminyl)-D- Galactosyl-D-Glucosylceramide Galactohydrolase (EC 3.2.1.23), encoded by GLB1. PMID 12133002, 4475632, 5810070.
- butyryl-CoA + ubiquinone => crotonyl-CoA + ubiquinol in the mitochondria. Acyl-CoA Oxidase (EC 1.3.3.6), encoded by ACOX3 or ACOX1. PMID 17603022, 1774065, 3597357, 6240978, 7876265.
- gamma-linolenoyl-CoA + 4 H+ + 2 malonyl-CoA + 2 NADPH + 2 O2 => 4 CO2 + 2 CoA + dihomo-gamma-linolenoyl-CoA + 2 H2O + 2 NADP+ in the endoplasmic reticulum. Long-Chain-Acyl Coenzyme A Dehydrogenase (EC 2.3.1.86), no gene assigned.
- H+ + H2O2 + thiocyanate => H2O + hypothiocyanite in the extracellular. Dihydrolipoyl Dehydrogenase (EC 1.8.1.4), encoded by LPO. PMID 11013238, 9665099. Closed in the default model.
- H2O + beta-casomorphin => isoleucine + beta-casomorphin (1-6) in the extracellular. RE0936E, encoded by ACE2. PMID 10969042, 11815627. Closed in the default model.
- H2O + neocasomorphin => isoleucine + neocasomorphin (1-5) in the extracellular. RE0937E (EC 3.1.6.2), encoded by ACE2. PMID 10969042, 11815627. Closed in the default model.
- H2O + apelin-13 => phenylalanine + apelin-(1-12) in the extracellular. RE0938E, encoded by ACE2. PMID 10969042, 11384769, 11815627. Closed in the default model.
- 3 H2O2 + 2 Cyanosulfurous Acid Anion => 6 H+ + 2 H2O + 2 sulfite + 2 Cyanate in the extracellular. Peroxidase (EC 1.11.1.7), encoded by LPO. PMID 11013238.
- H2O + 2,3-cyclic-UMP => H+ + 3-UMP in the extracellular. 2',3'-Cyclic-Nucleotide 3'-Phosphodiesterase (EC 3.1.4.37), encoded by CNP. PMID 12225906. Closed in the default model.
- 2 H2O + kinetensin => leucine + phenylalanine + kinetensin 1-7 in the extracellular. Chymase (EC 3.4.21.39), encoded by CMA1. PMID 1800960. Closed in the default model.
- H2O + kinetensin => leucine + kinetensin 1-8 in the extracellular. Carboxypeptidase A (EC 3.4.17.1), encoded by CPA1 or CPA2 or CPA5 or CPA6. PMID 1800960. Closed in the default model.
- H2O + neuromedin N => leucine + neuromedin N(1-4) in the extracellular. Carboxypeptidase A (EC 3.4.17.1), encoded by CPA1 or CPA2 or CPA5 or CPA6. PMID 1309362. Closed in the default model.
- H2O + N-acetyl-seryl-aspartyl-lysyl-proline => N-acetyl-seryl-aspartate + lysyl-proline in the extracellular. Peptidyl-Dipeptidase A (EC 3.4.15.1), encoded by ACE2 or ACE. PMID 11244003. Closed in the default model.
- chloride + H+ + H2O2 => H2O + hypochlorite in the extracellular. Peroxidase (EC 1.11.1.7), encoded by LPO. PMID 10753880. Closed in the default model.
- H+ + nitrite + hypochlorite <=> H2O + nitryl-chloride in the extracellular. Peroxidase (EC 1.11.1.7), encoded by LPO. PMID 9450756.
- H2O + gamma-CEHC-glucuronide <=> H+ + glucuronate + gamma-carboxyethyl-hydroxychroman in the extracellular. Beta-Glucuronidase (EC 3.2.1.31), encoded by KL. PMID 10191290.
- H2O + alpha-CEHC-glucuronide => H+ + glucuronate + 3-carboxy-alpha-chromanol in the extracellular. Beta-Glucuronidase (EC 3.2.1.31), encoded by KL. PMID 10191290, 10690708, 11087858, 11818531. Closed in the default model.
- PAPS + P-Cresol => PAP + P-Cresol Sulfate in the cytosol. P-Cresol Sulfate Formation from P-Cresol, encoded by SULT1A1. PMID 19667173, 22306194.
- H+ + OAA => CO2 + pyruvate in the cytosol. Oxaloacetate Decarboxylase, no gene assigned. Closed in the default model.
- de-Fuc form of PA6 (wo peptide linkage) [cytosol] => de-Fuc form of PA6 (wo peptide linkage) [lysosome]. Transport of De-Fuc Form of Pa6, Lysosomal, no gene assigned. Closed in the default model.
- dADP + H2O + oxidized thioredoxin => ADP + thioredoxin in the mitochondria. 2-Deoxyuridine 5-Diphosphate:Oxidized-Thioredoxin 2-Oxidoreductase (EC 1.17.4.1), encoded by (RRM2B and TXN2 and RRM1 and RRM2) or (RRM2B and TXN and RRM1 and RRM2). PMID 5553404, 5671058.
- NADP+ + thioredoxin => H+ + NADPH + oxidized thioredoxin in the mitochondria. NADPH:Oxidized-Thioredoxin Oxidoreductase (EC 1.8.1.9), encoded by TXNRD2 or TXNRD1. PMID 5553404, 5671058.
- dGDP + H2O + oxidized thioredoxin => GDP + thioredoxin in the mitochondria. 2-Deoxyuridine 5-Diphosphate:Oxidized-Thioredoxin 2-Oxidoreductase (EC 1.17.4.1), encoded by (RRM2B and TXN2 and RRM1 and RRM2) or (RRM2B and TXN and RRM1 and RRM2). PMID 5553404, 5671058.

Genes: CA12, CA2, CA9, CA14, CA6, CA1, NAE1, CA3, CA4, CA7, CA5B, CA5A, CA8, CA13, CAT, ABTB2, PRDX6, EPX, PXDN, PXDNL, LPO, ADHFE1, ADH6, PTGR3, ADH1A, ADH7, ADH1B, ADH5, ADH4, ADH1C, LHPP, PPA2, PRUNE1, PPA1, MPO, TPO, TXNRD1, SCD, SCD5, ALPL, ALDH3B1, ALDH3A1, ALDH3B2, ALDH1A3, UROD, SOAT1, SOAT2, GPAT3, GPAT4, GLB1, RRM2B, TXN2, RRM1, RRM2, TXN, TXNRD2, ACOX3, ACOX1, ACE2, CNP, CMA1, CPA1, CPA2, CPA5, CPA6, ACE, KL, SULT1A1

Subsystem: Miscellaneous